Path2Models BMID000000141009: Glutathione metabolism
Organism: Thermovirga lienii (strain ATCC BAA-1197 / DSM 17291 / Cas60314)
11 reactions and 7 genes.
The model assigns no subsystems; reactions are grouped by the KEGG pathway of their KEGG reaction, so a group may be only a fragment of its pathway. Arrows are two-way because the pipeline did not curate directions.

1. S-adenosylmethioninamine:spermidine 3-aminopropyltransferase, EC 2.5.1.16, 2.5.1.22
   H(+) + 5'-S-methyl-5'-thioadenosine + spermine(4+) <-> spermidine(3+) + S-adenosylmethioninaminium  (intracellular)
   Genes: Tlie_1045

2. S-adenosylmethioninamine:putrescine 3-aminopropyltransferase, EC 2.5.1.16
   H(+) + spermidine(3+) + 5'-S-methyl-5'-thioadenosine <-> putrescine + S-adenosylmethioninaminium  (intracellular)
   Genes: Tlie_1045 or MetaCyc_GH7T_1080_MONOMER

3. S-adenosylmethioninamine:cadaverine 3-aminopropyltransferase, EC 2.5.1.16
   H(+) + 5'-S-methyl-5'-thioadenosine + aminopropylcadaverine <-> S-adenosylmethioninaminium + cadaverine  (intracellular)
   Genes: Tlie_1045

4. (5-Glutamyl)-peptide:amino-acid 5-glutamyltransferase, EC 2.3.2.2
   H2O + R-S-Glutathione <-> H(+) + R-S-Cysteinylglycine + L-glutamate  (intracellular)
   Genes: Tlie_1762

5. R04951, EC 3.4.11.1, 3.4.11.2, 3.4.11.23, 3.4.13.-
   H2O + R-S-Cysteinylglycine <-> S-alkyl-L-cysteine + glycine  (intracellular)
   Genes: Tlie_0506

6. L-cysteinylglycine dipeptidase, EC 3.4.11.1, 3.4.11.2, 3.4.11.23, 3.4.13.-, 3.4.13.18, 3.4.13.3
   H2O + L-cysteinylglycine <-> glycine + L-cysteine zwitterion  (intracellular)
   Genes: Tlie_0506 or MetaCyc_GH7T_519_MONOMER

7. glutathione gamma-glutamylaminopeptidase, EC 2.3.2.2, 3.4.11.4, 3.4.19.13
   H2O + glutathione <-> L-cysteinylglycine + L-glutamate  (intracellular)
   Genes: Tlie_1762

8. glutathione:L-amino-acid 5-glutamyltransferase, EC 2.3.2.2
   H(+) + an L-amino acid + glutathione <-> 5-L-glutamyl amino acid + L-cysteinylglycine  (intracellular)
   Genes: Tlie_1762 or MetaCyc_GH7T_1821_MONOMER

9. (5-L-Glutamyl)-L-amino-acid 5-glutamyltransferase (cyclizing), EC 2.3.2.4
   H(+) + an L-amino acid + 5-oxo-L-prolinate <-> 5-L-glutamyl amino acid  (intracellular)

10. 5-oxo-L-proline amidohydrolase (ATP-hydrolysing), EC 3.5.2.9
   2 H2O + ATP + 5-oxo-L-prolinate <-> H(+) + ADP + L-glutamate + phosphate  (intracellular)

11. Isocitrate:NADP+ oxidoreductase (decarboxylating), EC 1.1.1.42
   CO(2) + 2-oxoglutarate + NADPH <-> NADP(+) + isocitrate(3-)  (intracellular)
   Genes: Tlie_1678

Genes: Tlie_1045, MetaCyc_GH7T_1080_MONOMER, Tlie_1762, Tlie_1678, MetaCyc_GH7T_1821_MONOMER, Tlie_0506, MetaCyc_GH7T_519_MONOMER